Alternate Carbon and Nitrogen source, Amines and Polyamines Metabolism in an organism or community that the file does not name
Subsystem of SRR9220596.asm1 (Gibbons-Lab/2021_microbiome_course_data), a genome-scale metabolic model of an organism or community that the file does not name. It holds 20 reactions and 10 genes.
The model file names no subsystems; reactions are grouped by the subsystem or pathway that their identifiers have in BiGG, VMH, KEGG or MetaCyc, so a group may be only a fragment of its pathway.

1. Betaine-aldehyde dehydrogenase (BETALDHy), EC 1.2.1.8
   Betaine aldehyde + H2O + Nicotinamide adenine dinucleotide phosphate => Glycine betaine + 2 H+ + Nicotinamide adenine dinucleotide phosphate - reduced  (cytosol)
   Genes: k141_180_151

2. Glycine betaine demethylase (GBDM)
   Glycine betaine + H2O + O2 => N,N-Dimethylglycine + Formaldehyde + Hydrogen peroxide  (cytosol)

3. Dimethylglycine dehydrogenase (DMGDH2)
   N,N-Dimethylglycine + H2O + Nicotinamide adenine dinucleotide <=> Formaldehyde + H+ + Nicotinamide adenine dinucleotide - reduced + Sarcosine  (cytosol)
   Genes: k141_232_77 and k141_90_8

4. Sarcosine oxidase  tetrahydrofolate dependent (SARCOX2)
   O2 + Sarcosine + 5,6,7,8-Tetrahydrofolate => Glycine + Hydrogen peroxide + 5,10-Methylenetetrahydrofolate  (cytosol)
   Genes: k141_130_41

5. Creatinase (CREAT)
   Creatine cytosol + H2O => Sarcosine + Urea  (cytosol)
   Genes: k141_181_146

6. Carnitine 3 dehydrogenase (CRNDH)
   L-Carnitine + Nicotinamide adenine dinucleotide => 3 dehydrocarnitine + H+ + Nicotinamide adenine dinucleotide - reduced  (cytosol)

7. 3 oxoacid CoA transferase  Succinyl CoA dehydrocarnitine (OCOAT4)
   3 dehydrocarnitine + Succinyl-CoA => 3 dehydrocarnitine coenzyme A + Succinate  (cytosol)

8. Glycine betaine CoA C acetyltransferase (GLYBACT1r)
   Coenzyme A + 3 dehydrocarnitine coenzyme A <=> Acetyl-CoA + Glycine betaine coenzyme A  (cytosol)
   Genes: k141_181_72

9. Glycine betaine CoA thioesterase (GLYBCOAT)
   Glycine betaine coenzyme A + H2O => Coenzyme A + Glycine betaine + H+  (cytosol)

10. Gamma glutamyl delta amino valeric acid hydrolase (GG15DAPAH)
   Gamma glutamyl gamma delta Aminovalerate acid + H2O => 5-Aminopentanoate + L-Glutamate  (cytosol)
   Genes: k141_162_99

11. Gamma glutamyl cadaverine synthase (GG15DAPS)
   1,5-Diaminopentane + ATP + L-Glutamate => ADP + Gamma glutamyl cadaverine synthase + H+ + Phosphate  (cytosol)
   Genes: k141_162_100

12. Gamma glutamyl cadaverine oxidase (GG15DAPO)
   Gamma glutamyl cadaverine synthase + H2O + O2 => Gamma glutamyl delta Aminopentanal + Hydrogen peroxide + Ammonium  (cytosol)
   Genes: k141_162_96

13. Gamma glutamyl delta aminovalerate dehydrogenase (GG15DAPDxr)
   Gamma glutamyl delta Aminopentanal + H2O + Nicotinamide adenine dinucleotide <=> Gamma glutamyl gamma delta Aminovalerate acid + 2 H+ + Nicotinamide adenine dinucleotide - reduced  (cytosol)
   Genes: k141_162_97

14. Gamma glutamyl diaminopropane synthase (GGDAPS)
   1 3 Diaminopropane + ATP + L-Glutamate => ADP + Gamma glutamyl diaminopropane + H+ + Phosphate  (cytosol)
   Genes: k141_162_100

15. Gamma glutamyl diaminopropane oxidase (GGDAPO)
   Gamma glutamyl diaminopropane + H2O + O2 => Gamma glutamyl beta Aminopropion aldehyde + Hydrogen peroxide + Ammonium  (cytosol)
   Genes: k141_162_96

16. Gamma glutamyl beta aminopropionate dehydrogenase (GGDAPDxr)
   Gamma glutamyl beta Aminopropion aldehyde + H2O + Nicotinamide adenine dinucleotide <=> Gamma glutamyl gamma beta Aminopropionate + 2 H+ + Nicotinamide adenine dinucleotide - reduced  (cytosol)
   Genes: k141_162_97

17. Gamma glutamyl beta aminopropionic acid hydrolase (GGDAPAH)
   Gamma glutamyl gamma beta Aminopropionate + H2O => Beta-Alanine + L-Glutamate  (cytosol)
   Genes: k141_162_99

18. Gamma glutamyl spermidine synthase (GGSPMDS)
   ATP + L-Glutamate + Spermidine => ADP + Gamma glutamyl spermidine + H+ + Phosphate  (cytosol)
   Genes: k141_162_100

19. Gamma glutamyl spermidine oxidase (GGSPMDO)
   Gamma glutamyl spermidine + H2O + O2 => 1 3 Diaminopropane + Gamma-glutamyl-gamma-butyraldehyde + Hydrogen peroxide  (cytosol)
   Genes: k141_162_96

20. Gamma glutamyl gamma aminobutyric acid dehydrogenase (GGGABADxr)
   Gamma-glutamyl-gamma-butyraldehyde + H2O + Nicotinamide adenine dinucleotide <=> Gamma-glutamyl-gamma aminobutyric acid + 2 H+ + Nicotinamide adenine dinucleotide - reduced  (cytosol)
   Genes: k141_162_97